Ubiquinone and other terpenoid-quinone biosynthesis in an organism or community that the file does not name
Subsystem of KG9_re.fbamodel (YunliEricHsieh/IMIC), a genome-scale metabolic model of an organism or community that the file does not name. It holds 11 reactions and 11 genes.
The model file names no subsystems; reactions are grouped by the subsystem or pathway that their identifiers have in BiGG, VMH, KEGG or MetaCyc, so a group may be only a fragment of its pathway.

reaction | equation | compartment | EC | gene rule | PMID
rxn00527_c0: L-Tyrosine:2-oxoglutarate aminotransferase | 2-Oxoglutarate + L-Tyrosine ⇌ L-Glutamate + p-hydroxyphenylpyruvate | cytosol | 2.6.1.9, 2.6.1.57, 2.6.1.1, 2.6.1.5 | gene-HLX52_10005 or (gene-HLX52_14005 and gene-HLX52_13650) | -
rxn01827_c0: 4-Hydroxyphenylpyruvate:oxygen oxidoreductase (hydroxylating,decarboxylating) | O2 + p-hydroxyphenylpyruvate → CO2 + Homogentisate | cytosol | 1.13.11.27 | gene-HLX52_07070 | -
rxn00966_c0: chorismate pyruvate-lyase (4-hydroxybenzoate-forming) | Chorismate → Pyruvate + 4-Hydroxybenzoate | cytosol | 4.1.3.40 | gene-HLX52_02620 | -
rxn05034_c0: solanesyl-diphosphate:4-hydroxybenzoate nonaprenyltransferase | 4-Hydroxybenzoate + Solanesyl diphosphate → PPi + H+ + Nonaprenyl-4-hydroxybenzoate | cytosol | 2.5.1.39 | gene-HLX52_02625 | -
rxn03893_c0: all-trans-octaprenyl-diphosphate:4-hydroxybenzoate 3-octaprenyltransferase | 4-Hydroxybenzoate + Farnesylfarnesylgeraniol → PPi + H+ + 3-Octaprenyl-4-hydroxybenzoate | cytosol | 2.5.1.-, 2.5.1.39 | gene-HLX52_02625 | -
rxn03393_c0: 3-octaprenyl-4-hydroxybenzoate carboxy-lyase | H+ + 3-Octaprenyl-4-hydroxybenzoate → CO2 + 2-Octaprenylphenol | cytosol | 4.1.1.- | gene-HLX52_12420 | -
rxn03394_c0: rxn03394 | NADPH + O2 + H+ + 2-Octaprenylphenol → H2O + NADP + 2-Octaprenyl-6-hydroxyphenol | cytosol | 1.14.13.- | gene-HLX52_10980 | -
rxn03395_c0: S-adenosyl-L-methionine:3-(all-trans-octaprenyl)benzene-1,2-diol 2-O-methyltransferase | S-Adenosyl-L-methionine + 2-Octaprenyl-6-hydroxyphenol ⇌ S-Adenosyl-homocysteine + H+ + 2-Octaprenyl-6-methoxyphenol | cytosol | 2.1.1.222 | gene-HLX52_13990 or gene-HLX52_13990 | -
rxn11946_c0: 3-demethylubiquinone-9 3-o-methyltransferase | S-Adenosyl-L-methionine + 2-Octaprenyl-3-methyl-5-hydroxy-6-methoxy-1,4-benzoquinone ⇌ S-Adenosyl-homocysteine + H+ + Ubiquinone-8 | cytosol | 2.1.1.64 | gene-HLX52_13990 or gene-HLX52_13990 | -
rxn03396_c0: rxn03396 | NADPH + O2 + 2-Octaprenyl-6-methoxyphenol → H2O + NADP + H+ + 2-Octaprenyl-6-methoxy-1,4-benzoquinone | cytosol | 1.14.13.- | gene-HLX52_10975 | -
rxn04139_c0: 2-Octaprenyl-3-methyl-6-methoxy-1,4-benzoquinone ,NADPH2:oxygen oxidoreductase | NADPH + O2 + H+ + 2-Octaprenyl-3-methyl-6-methoxy-1,4-benzoquinone → H2O + NADP + 2-Octaprenyl-3-methyl-5-hydroxy-6-methoxy-1,4-benzoquinone | cytosol | 1.14.13.- | gene-HLX52_05950 | -